S36_minglc_871_04-11-2021 (andreas-wagner-uzh/community-assembly-2022): Pyruvate metabolism
Organism: an organism or community that the file does not name
8 reactions.
The model file names no subsystems; reactions are grouped by the subsystem or pathway that their identifiers have in BiGG, VMH, KEGG or MetaCyc, so a group may be only a fragment of its pathway.

1. acetylenedicarboxylate carboxy-lyase (R00218)
   H2O + 2-Butynedioic acid -> CO2 + Pyruvate  (cytosol)

2. Pyruvate:oxygen 2-oxidoreductase (phosphorylating) (R00207)
   O2 + Phosphate + Pyruvate -> CO2 + H2O2 + actp  (cytosol)

3. (S)-Lactaldehyde:NADP+ oxidoreductase (R02260)
   NADP + lald-L <-> NADPH + H+ + mthgxl  (cytosol)

4. Pyruvaldehyde:NAD+ oxidoreductase (R00203)
   H2O + NAD + mthgxl -> NADH + Pyruvate + H+  (cytosol)

5. Acetyl-CoA hydrolase (R00227)
   H2O + Acetyl-CoA -> CoA + Acetate  (cytosol)

6. Acetate:CoA ligase (AMP-forming) (R00316)
   ATP + Acetate <-> PPi + Acetyl adenylate  (cytosol)

7. rxn00164 (R00219)
   enol-Oxaloacetate -> CO2 + Pyruvate  (cytosol)

8. (R)-Lactaldehyde:NAD+ 2-oxidoreductase (R01735)
   H2O + NAD + lald-D <-> NADH + H+ + lac-D  (cytosol)